One subsystem of 1203465.3 (emmamglass/ProbioticsAndWomensHealth), a genome-scale metabolic model of Bacteroides timonensis AP1: 22 reactions and 36 genes.
The model file names no subsystems; reactions are grouped by the subsystem or pathway that their identifiers have in BiGG, VMH, KEGG or MetaCyc, so a group may be only a fragment of its pathway.
Identifiers like bcel:BcellWH2_04086 are KEGG genes, often of other species, which seem to stand in for this genome's matching genes.

reaction | equation | compartment | EC | gene rule | PMID
L-Cystine L-Cysteine-Lyase (Deaminating) | L-Cystine + H2O <=> Thiocysteine + NH3 + Pyruvate | cytosol | 4.4.1.1, 4.4.1.8 | bcel:BcellWH2_04086 or bth:BT_1398 or bcel:BcellWH2_05006 | -
Beta-cystathionase | (2R)-2-azaniumyl-4-{[(2R)-2-azaniumyl-2-carboxylatoethyl]sulfanyl}butanoate + H2O => Homocysteine + NH3 + Pyruvate | cytosol | 4.4.1.8 | bcel:BcellWH2_04086 or bth:BT_1398 or bcel:BcellWH2_05006 | -
5-Methyltetrahydrofolate:L-homocysteine S-methyltransferase | 5-Methyltetrahydrofolate + Homocysteine <=> L-Methionine + Tetrahydrofolate | cytosol | 2.1.1.13 | bis:DXK01_020145 or daa:AKL17_2636 or parc:CI960_12965 | -
Methionine Adenosyltransferase | H2O + ATP + L-Methionine => Phosphate + PPi + S-Adenosyl-L-methionine + H+ | cytosol | 2.5.1.6 | bcel:BcellWH2_02892 | -
DNA (cytosine-5-)-methyltransferase | DNA cytosine + S-Adenosyl-L-methionine <=> DNA 5-methylcytosine + S-Adenosyl-homocysteine + H+ | cytosol | 2.1.1.37 | ank:AnaeK_3948 or esu:EUS_06770 or pru:PRU_0666 | -
S-Adenosyl-L-homocysteine homocysteinylribohydrolase | H2O + S-Adenosyl-homocysteine <=> S-Ribosylhomocysteine + Adenine | cytosol | 3.2.2.9 | bcel:BcellWH2_04534 | -
5'-methylthioadenosine nucleosidase | 5-Methylthioadenosine + H2O <=> 5-Methylthio-D-ribose + Adenine | cytosol | 3.2.2.16, 3.2.2.9 | bcel:BcellWH2_04534 | -
S-Methyl-5'-Thioadenosine:Phosphate S-Methyl-5-Thio-Alpha-D-Ribosyl-Transferase | methylthioribose-1-phosphate + Adenine => Phosphate + 5-Methylthioadenosine | cytosol | 2.4.2.28 | thef:E1B22_09150 | -
ADENOSYLHOMOCYSTEINASE-RXN | H2O + S-Adenosyl-homocysteine <=> Homocysteine + Adenosine | cytosol | 3.3.1.1 | bis:DXK01_006505 | -
L-methionine:oxidized-thioredoxin S-oxidoreductase | H2O + L-Methionine + trdox <=> L-Methionine S-oxide + trdrd | cytosol | 1.8.4.13, 1.8.4.14 | bcel:BcellWH2_04164 | -
Serine Acetyltransferase | L-Serine + Acetyl-CoA <=> CoA + O-Acetyl-L-serine | cytosol | 2.3.1.30 | rag:B739_1018 or bsym:CIT39_05030 or theu:HPC62_01230 or tna:CTN_1920 or btk:BT9727_4948 or bcel:BcellWH2_02948 or nge:Natgr_1764 | -
Cysteine Synthase | H2S + O-Acetyl-L-serine => Acetate + L-Cysteine | cytosol | 2.5.1.47, 2.5.1.65 | bcel:BcellWH2_01464 or bcel:BcellWH2_02949 or pfla:Pflav_073950 | -
L-Cysteine Hydrogen-Sulfide-Lyase (Deaminating; Pyruvate-Forming) | H2O + L-Cysteine => NH3 + Pyruvate + H+ + H2S | cytosol | 4.1.99.1, 4.4.1.1, 4.4.1.28 | bcel:BcellWH2_04086 or bth:BT_1398 or mfe:Mefer_1194 or bcel:BcellWH2_05006 | -
O-Acetyl-L-Homoserine:Hydrogen Sulfide S-(3-Amino-3-Carboxypropyl)Transferase | O-Acetyl-L-homoserine + H2S => Acetate + Homocysteine | cytosol | 2.5.1.49, 4.2.99.10 | bcel:BcellWH2_01155 or bxy:BXY_09990 or bcel:BcellWH2_01377 | -
CGT | Mercaptopyruvate + L-Glutamate <=> 2-Oxoglutarate + L-Cysteine | cytosol | 2.6.1.1, 2.6.1.3 | bis:DXK01_014800 or bcel:BcellWH2_01946 or tta:Theth_1270 | -
L-Cysteate:2-oxoglutarate aminotransferase | L-Cysteate + 2-Oxoglutarate <=> L-Glutamate + 3-Sulfopyruvate | cytosol | 2.6.1.1 | bis:DXK01_014800 or bcel:BcellWH2_01946 or tta:Theth_1270 | -
3-Sulfino-L-Alanine:2-Oxoglutarate Aminotransferase | 3-Sulfinoalanine + 2-Oxoglutarate <=> 3-Sulfinopyruvate + L-Glutamate | cytosol | 2.6.1.1 | bis:DXK01_014800 or bcel:BcellWH2_01946 or tta:Theth_1270 | -
(R)-2-hydroxyacid:NAD+ oxidoreductase | (2R)-3-Sulfolactate + NAD <=> 3-Sulfopyruvate + NADH + H+ | cytosol | 1.1.1.272, 1.1.1.337 | bcel:BcellWH2_01805 or bcel:BcellWH2_02060 | -
3-Sulfino-L-alanine 4-carboxy-lyase | 3-Sulfinoalanine + H+ <=> Sulfur dioxide + L-Alanine | cytosol | 4.1.1.12 | bcel:BcellWH2_01068 | -
L-Serine hydro-lyase (deaminating) | L-Serine <=> Dehydroalanine + H2O | cytosol | 4.3.1.17 | bcel:BcellWH2_04702 | -
Homoserine O-Succinyltransferase | Succinyl-CoA + L-Homoserine => O-Succinyl-L-homoserine + CoA | cytosol | 2.3.1.46 | bcel:BcellWH2_03579 | -
Acetyl-CoA:L-homoserine O-acetyltransferase | Acetyl-CoA + L-Homoserine => CoA + O-Acetyl-L-homoserine | cytosol | 2.3.1.31 | bcel:BcellWH2_03579 | -

Genes: bcel:BcellWH2_01464, bcel:BcellWH2_02949, pfla:Pflav_073950, bcel:BcellWH2_04086, bth:BT_1398, mfe:Mefer_1194, bcel:BcellWH2_05006, bcel:BcellWH2_04534, rag:B739_1018, bsym:CIT39_05030, theu:HPC62_01230, tna:CTN_1920, btk:BT9727_4948, bcel:BcellWH2_02948, nge:Natgr_1764, bis:DXK01_020145, daa:AKL17_2636, parc:CI960_12965, ank:AnaeK_3948, esu:EUS_06770, pru:PRU_0666, bcel:BcellWH2_01805, bcel:BcellWH2_02060, bcel:BcellWH2_01155, bxy:BXY_09990, bcel:BcellWH2_01377, bis:DXK01_014800, bcel:BcellWH2_01946, tta:Theth_1270, bcel:BcellWH2_02892, bcel:BcellWH2_04164, bcel:BcellWH2_01068, bis:DXK01_006505, bcel:BcellWH2_04702, thef:E1B22_09150, bcel:BcellWH2_03579

Subsystem: Cysteine and methionine metabolism